Cardiolipin Biosynthesis CL(a-13:0/14:0/a-15:0/18:2(9Z,11Z)) (SMP0675370)

Organism: Rattus norvegicus
Category: Metabolite Pathway / Metabolic
Propagated by homology from SMP0230693

Description
Cardiolipin (CL) is an important component of the inner mitochondrial membrane where it constitutes about 20% of the total lipid composition. It is essential for the optimal function of numerous enzymes that are involved in mitochondrial energy metabolism (Wikipedia). Cardiolipin biosynthesis occurs mainly in the mitochondria, but there also exists an alternative synthesis route for CDP-diacylglycerol that takes place in the endoplasmic reticulum. This second route may supplement this pathway. All membrane-localized enzymes are coloured dark green in the image. First, dihydroxyacetone phosphate (or glycerone phosphate) from glycolysis is used by the cytosolic enzyme glycerol-3-phosphate dehydrogenase [NAD(+)] to synthesize sn-glycerol 3-phosphate. Second, the mitochondrial outer membrane enzyme glycerol-3-phosphate acyltransferase esterifies an acyl-group to the sn-1 position of sn-glycerol 3-phosphate to form 1-acyl-sn-glycerol 3-phosphate (lysophosphatidic acid or LPA). Third, the enzyme 1-acyl-sn-glycerol-3-phosphate acyltransferase converts LPA into phosphatidic acid (PA or 1,2-diacyl-sn-glycerol 3-phosphate) by esterifying an acyl-group to the sn-2 position of the glycerol backbone. PA is then transferred to the inner mitochondrial membrane to continue cardiolipin synthesis. Fourth, magnesium-dependent phosphatidate cytidylyltransferase catalyzes the conversion of PA into CDP-diacylglycerol. Fifth, CDP-diacylglycerol--glycerol-3-phosphate 3-phosphatidyltransferase synthesizes phosphatidylglycerophosphate (PGP). Sixth, phosphatidylglycerophosphatase and protein-tyrosine phosphatase dephosphorylates PGP to form phosphatidylglycerol (PG). Last, cardiolipin synthase catalyzes the synthesis of cardiolipin by transferring a phosphatidyl group from a second CDP-diacylglycerol to PG. It requires a divalent metal cation cofactor.

References
PMID 15057822, PMID 22673903, PMID 15489334, PMID 15632090